A KEGG organism pathway
Organism: Brucella canis Oliveri (Prokaryotes > Bacteria > Alphaproteobacteria > Brucella)
Projected from a reference pathway through KEGG orthologs, so not all of it need apply to this organism.

Reactions
  Palmitoyl-CoA => Hexadecanoic acid. Palmitoyl-CoA + H2O <=> CoA + Hexadecanoic acid (R01274, EC 3.1.2.2, 3.1.2.20, 3.1.2.-). Catalysed by acyl-CoA thioesterase I: BCOUA_I0085; acyl-CoA thioesterase II: tesB (BCOUA_I1898); acyl-CoA thioesterase: BCOUA_I1510.

Name of this pathway: Biosynthesis of unsaturated fatty acids - Brucella canis Oliveri
KEGG pathway bol01040
Class: Metabolism > Lipid metabolism
